cyanide degradation in Nostoc punctiforme
Subsystem of Nostoc-punctiforme (paromita98/RECONSTRUCTION-OF-GENOME-SCALE-METABOLIC-MODEL), a genome-scale metabolic model of Nostoc punctiforme. It holds 3 reactions.

1. Cysteine hydrogen-sulfide-lyase (adding HCN), EC 4.4.1.9
   HCN + Cysteine <=> H+ + H2S + L-3-Cyanoalanine  (cytosol)
   KEGG R02846, R03524; MetaNetX MNXR107771

2. L-cysteine hydrogen-sulfide-lyase (adding HCN), EC 4.4.1.9
   L-Cysteine + HCN => H+ + H2S + L-3-Cyanoalanine  (cytosol)
   KEGG R02846, R03524; MetaNetX MNXR107771

3. Cysteine hydrogen-sulfide-lyase (adding HCN), EC 4.4.1.9
   HCN + D-Cysteine => H+ + H2S + L-3-Cyanoalanine  (cytosol)